reconC (resendislab/Modeling_Heterogeneity_Cancer_Metabolism_MICOM): Arginine and Proline Metabolism
Organism: Homo sapiens
4 reactions and 2 genes.

- L-glutamic 5-semialdehyde -> H+ + H2O + 1-pyrroline-5-carboxylate in the mitochondrion. L-glutamate 5-semialdehyde dehydratase, reversible, mitochondrial, no gene assigned. spontaneous reaction NCD
- 2 H+ + NADPH(4-) + 1-pyrroline-5-carboxylate -> NADP(3-) + L-proline in the mitochondrion. pyrroline-5-carboxylate reductase (m) (EC 1.5.1.2), encoded by PYCR1 [HGNC:9721].
- NAD(1-) + L-proline -> 2 H+ + NADH(2-) + 1-pyrroline-5-carboxylate in the mitochondrion. proline oxidase (NAD), mitochondrial (EC 1.5.1.2, 1.5.99.8), no gene assigned. PMID 10192398.
- FAD + L-proline -> H+ + FADH2(2-) + 1-pyrroline-5-carboxylate in the mitochondrion. Proline dehydrogenase (m) (EC 1.5.99.8), encoded by PRODH [HGNC:9453]. PMID 10192398.